Cysteine and methionine metabolism in Azotobacter vinelandii (strain DJ / ATCC BAA-1303)
Subsystem of Path2Models BMID000000141677, a genome-scale metabolic model of Azotobacter vinelandii (strain DJ / ATCC BAA-1303). It holds 46 reactions and 53 genes.
The model assigns no subsystems; reactions are grouped by the KEGG pathway of their KEGG reaction, so a group may be only a fragment of its pathway. Arrows are two-way because the pipeline did not curate directions.

reaction | equation | compartment | EC | gene rule | PMID
ATP:L-aspartate 4-phosphotransferase | ATP + L-aspartate(1-) <-> 4-phosphonato-L-aspartic acid(2-) + ADP | intracellular | 2.7.2.4 | Avin_34450 or MetaCyc_GJ0M_3450_MONOMER | -
L-Aspartate-4-semialdehyde:NADP+ oxidoreductase (phosphorylating) | H(+) + 4-phosphonato-L-aspartic acid(2-) + NADPH <-> L-aspartate 4-semialdehyde + NADP(+) + phosphate | intracellular | 1.2.1.11 | Avin_34250 or MetaCyc_GJ0M_3425_MONOMER or MetaCyc_GJ0M_3426_MONOMER | -
L-Homoserine:NAD+ oxidoreductase | H(+) + NADH(2-) + L-aspartate 4-semialdehyde <-> L-homoserine zwitterion + NAD(+) | intracellular | 1.1.1.3 | Avin_39490 | -
L-homoserine:NADP+ oxidoreductase | H(+) + L-aspartate 4-semialdehyde + NADPH <-> L-homoserine zwitterion + NADP(+) | intracellular | 1.1.1.3 | Avin_39490 or MetaCyc_GJ0M_3955_MONOMER | -
Acetyl-CoA:L-homoserine O-acetyltransferase | CoA + O-acetyl-L-homoserine zwitterion <-> acetyl-CoA(4-) + L-homoserine zwitterion | intracellular | 2.3.1.31 | Avin_03040 or MetaCyc_GJ0M_301_MONOMER | -
acetyl-CoA:L-serine O-acetyltransferase | CoA + O-acetyl-L-serine zwitterion <-> acetyl-CoA(4-) + L-serine | intracellular | 2.3.1.30 | Avin_01650 or Avin_20980 or Avin_40420 or MetaCyc_GJ0M_2105_MONOMER or MetaCyc_GJ0M_4045_MONOMER | -
L-Serine hydro-lyase | 2-aminoacrylic acid + H2O <-> L-serine | intracellular | 4.3.1.17 | Avin_26040 | -
L-serine hydro-lyase (adding homocysteine; L-cystathionine-forming) | H2O + L-cystathionine dizwitterion <-> homocysteine zwitterion + L-serine | intracellular | 4.2.1.22 | MetaCyc_GJ0M_3716_MONOMER | -
O4-succinyl-L-homoserine:hydrogen sulfide S-(3-amino-3-carboxypropyl)transferase | O-succinyl-L-homoserinate(1-) + hydrogen sulfide <-> homocysteine zwitterion + succinate(2-) | intracellular | 2.5.1.-, 2.5.1.48, 4.2.99.9 | Avin_34140 or Avin_43850 or MetaCyc_GJ0M_3415_MONOMER | -
5-Methyltetrahydrofolate:L-homocysteine S-methyltransferase | L-methionine zwitterion + (6S)-5,6,7,8-tetrahydrofolate <-> homocysteine zwitterion + 5-methyltetrahydrofolate(2-) | intracellular | 2.1.1.13, 2.1.1.14 | Avin_29240 or Avin_13980 or MetaCyc_GJ0M_2926_MONOMER | -
L-cystathionine L-homocysteine-lyase (deaminating; pyruvate-forming) | H2O + L-cystathionine dizwitterion <-> homocysteine zwitterion + NH4(+) + pyruvate | intracellular | 4.4.1.8 | Avin_21510 or MetaCyc_GJ0M_2156_MONOMER | -
5-Methyltetrahydropteroyltri-L-glutamate:L-homocysteine S-methyltransferase | homocysteine zwitterion + 5-methyltetrahydropteroyltri-L-glutamate(4-) <-> tetrahydropteroyltri-L-glutamate(4-) + L-methionine zwitterion | intracellular | 2.1.1.14 | Avin_13980 or Avin_29240 or MetaCyc_GJ0M_1394_MONOMER | -
R07396 | 4-methylthio-2-oxobutanoate + L-glutamate <-> 2-oxoglutarate + L-methionine zwitterion | intracellular | 2.6.1.2, 2.6.1.42, 2.6.1.5, 2.6.1.57, 2.6.1.6, 2.6.1.73 | Avin_20090 | -
L-cysteate:2-oxoglutarate aminotransferase | 2-oxoglutarate + L-cysteate(1-) <-> 3-sulfonatopyruvate(2-) + L-glutamate | intracellular | 2.6.1.1 | Avin_21440 or MetaCyc_GJ0M_2149_MONOMER | -
3-sulfino-L-alanine:2-oxoglutarate aminotransferase | 2-oxoglutarate + 3-sulfino-L-alanine <-> 3-sulfinyl-pyruvate + L-glutamate | intracellular | 2.6.1.-, 2.6.1.1 | Avin_21440 | -
L-Cysteine:2-oxoglutarate aminotransferase | 2-oxoglutarate + L-cysteine zwitterion <-> 3-mercaptopyruvate + L-glutamate | intracellular | 2.6.1.1, 2.6.1.3 | Avin_21440 | -
3-Mercaptopyruvate:cyanide sulfurtransferase | pyruvate + trioxidosulfanidosulfate(1-) <-> 3-mercaptopyruvate + HSO(3)(-) | intracellular | 2.8.1.2 | Avin_07450 or Avin_32980 | -
L-cysteine:2-oxoglutarate aminotransferase | 2-oxoglutarate + L-cysteine zwitterion <-> 3-mercaptopyruvate + glutamate(1-) | intracellular | 2.6.1.1 | Avin_21440 | -
O-acetyl-L-homoserine acetate-lyase (L-homocysteine forming) | H(+) + thioredoxin + trioxidosulfanidosulfate(1-) + O-acetyl-L-homoserine zwitterion <-> homocysteine zwitterion + thioredoxin disulfide + acetate + HSO(3)(-) | intracellular | 2.5.1.49 | Avin_43850 | -
O3-acetyl-L-serine:hydrogen-sulfide 2-amino-2-carboxyethyltransferase | acetate + L-cysteine zwitterion <-> O-acetyl-L-serine zwitterion + hydrogen sulfide | intracellular | 2.5.1.47, 2.5.1.49, 2.5.1.65, 4.2.99.8 | Avin_32850 or Avin_37080 or MetaCyc_GJ0M_3716_MONOMER | -
O3-Acetyl-L-serine acetate-lyase (adding hydrogen sulfide) | H(+) + S-sulfo-L-cysteine + acetate <-> trioxidosulfanidosulfate(1-) + O-acetyl-L-serine zwitterion | intracellular | 2.5.1.47, 2.5.1.48 | Avin_37080 or MetaCyc_GJ0M_3716_MONOMER | -
L-Cysteine hydrogen-sulfide-lyase (deaminating; pyruvate-forming) | H2O + L-cysteine zwitterion <-> H(+) + NH4(+) + pyruvate + hydrogen sulfide | intracellular | 4.1.99.1, 4.4.1.1, 4.4.1.8 | Avin_21510 | -
O-acetyl-L-homoserine:hydrogen sulfide S-(3-amino-3-carboxypropyl)transferase | O-acetyl-L-homoserine zwitterion + hydrogen sulfide <-> homocysteine zwitterion + acetate | intracellular | 2.5.1.49, 4.2.99.10, 4.2.99.8 | Avin_43850 or MetaCyc_GJ0M_3415_MONOMER | -
O-Acetyl-L-homoserine succinate-lyase (adding cysteine) | H(+) + acetate + L-cystathionine dizwitterion <-> L-cysteine zwitterion + O-acetyl-L-homoserine zwitterion | intracellular | 2.5.1.48, 2.5.1.49, 4.2.99.9 | Avin_43850 or MetaCyc_GJ0M_4388_MONOMER | -
O-Succinyl-L-homoserine succinate-lyase (adding cysteine) | H(+) + succinate(2-) + L-cystathionine dizwitterion <-> L-cysteine zwitterion + O-succinyl-L-homoserinate(1-) | intracellular | 2.5.1.48, 4.2.99.9 | Avin_43850 or MetaCyc_GJ0M_4388_MONOMER | -
L-Cysteine:oxygen oxidoreductase | H(+) + 3-sulfino-L-alanine <-> dioxygen + L-cysteine zwitterion | intracellular | 1.13.11.20 | MetaCyc_GJ0M_3100_MONOMER | -
L-cystathionine cysteine-lyase (deaminating; 2-oxobutanoate-forming) | H2O + L-cystathionine dizwitterion <-> NH4(+) + 2-oxobutanoate + L-cysteine zwitterion | intracellular | 4.4.1.1 | MetaCyc_GJ0M_3716_MONOMER | -
O-Succinyl-L-homoserine succinate-lyase (deaminating; 2-oxobutanoate-forming) | H(+) + H2O + O-succinyl-L-homoserinate(1-) <-> 2 H(+) + NH4(+) + 2-oxobutanoate + succinate(2-) | intracellular | 2.5.1.48, 4.2.99.9 | Avin_43850 or MetaCyc_GJ0M_4388_MONOMER | -
L-Cystine L-Cysteine-lyase (deaminating) | H2O + L-cystine zwitterion <-> NH4(+) + pyruvate + 3-disulfanyl-L-alanine zwitterion | intracellular | 4.4.1.1, 4.4.1.8 | Avin_21510 | -
L-Methionine:oxygen oxidoreductase (deaminating) | H2O + dioxygen + L-methionine zwitterion <-> NH4(+) + hydrogen peroxide + 4-methylthio-2-oxobutanoate | intracellular | 1.4.3.2 | Avin_20090 | -
1,2-dihydroxy-5-(methylthio)pent-1-en-3-one:oxygen oxidoreductase (formate-forming) | H(+) + 4-methylthio-2-oxobutanoate + formate <-> dioxygen + 1,2-dihydroxy-3-keto-5-methylthiopentene | intracellular | 1.13.11.54 | Avin_23790 | -
1,2-dihydroxy-5-(methylthio)pent-1-en-3-one:oxygen oxidoreductase (formate- and CO-forming) | H(+) + dioxygen + 1,2-dihydroxy-3-keto-5-methylthiopentene <-> H(+) + 3-(methylthio)propionate + carbon monoxide(1+) + formate | intracellular | 1.13.11.53 | Avin_23790 | -
2-hydroxy-5-(methylthio)-3-oxopent-1-enyl phosphate phosphohydrolase | H2O + 5-(methylsulfanyl)-2,3-dioxopentyl phosphate(2-) <-> H(+) + 1,2-dihydroxy-3-keto-5-methylthiopentene + phosphate | intracellular | 3.1.3.77, 3.1.3.87 | Avin_23800 or MetaCyc_GJ0M_2381_MONOMER | -
S-Adenosyl-L-homocysteine hydrolase | S-adenosyl-L-homocysteine + H2O <-> homocysteine zwitterion + adenosine | intracellular | 3.3.1.1 | Avin_03570 or MetaCyc_GJ0M_354_MONOMER | -
S-Adenosyl-L-methionine:L-homocysteine S-methyltransferase | H(+) + S-adenosyl-L-homocysteine + L-methionine zwitterion <-> homocysteine zwitterion + S-adenosyl-L-methionine | intracellular | 2.1.1.-, 2.1.1.10 | Avin_13980 or Avin_29240 | -
S-adenosyl-L-methionine carboxy-lyase [(5-deoxy-5-adenosyl)(3-aminopropyl)methylsulfonium-forming] | H(+) + S-adenosyl-L-methionine <-> CO(2) + S-adenosylmethioninaminium | intracellular | 4.1.1.50 | Avin_46080 or MetaCyc_GJ0M_4610_MONOMER | -
S-adenosylmethioninamine:putrescine 3-aminopropyltransferase | H(+) + spermidine(3+) + 5'-S-methyl-5'-thioadenosine <-> putrescine + S-adenosylmethioninaminium | intracellular | 2.5.1.16 | Avin_23820 or MetaCyc_GJ0M_2383_MONOMER | -
S-adenosylmethioninamine:spermidine 3-aminopropyltransferase | H(+) + 5'-S-methyl-5'-thioadenosine + spermine(4+) <-> spermidine(3+) + S-adenosylmethioninaminium | intracellular | 2.5.1.16, 2.5.1.22 | Avin_23820 or MetaCyc_GJ0M_2383_MONOMER | -
ATP:L-methionine S-adenosyltransferase | H2O + ATP + L-methionine zwitterion <-> diphosphate(3-) + S-adenosyl-L-methionine + phosphate | intracellular | 2.5.1.6 | Avin_05530 or MetaCyc_GJ0M_554_MONOMER | -
S-Adenosyl-L-methionine:DNA (cytosine-5-)-methyltransferase | H(+) + a DNA 5-methylcytosine + S-adenosyl-L-homocysteine <-> DNA-Cytosines + S-adenosyl-L-methionine | intracellular | 2.1.1.37 | Avin_36050 or MetaCyc_GJ0M_4161_MONOMER | -
Trimethylaminoacetate:L-homosysteine S-methyltransferase | homocysteine zwitterion + betaine <-> N,N-dimethylglycine zwitterion + L-methionine zwitterion | intracellular | 2.1.1.5 | Avin_13980 or Avin_29240 | -
S-(5-deoxy-D-ribos-5-yl)-L-homocysteine homocysteine-lyase [(4S)-4,5-dihydroxypentan-2,3-dione-forming] | homocysteine zwitterion + (S)-4,5-dihydroxypentane-2,3-dione <-> S-(5-deoxy-D-ribos-5-yl)-L-homocysteine zwitterion | intracellular | 4.4.1.21 | - | -
S-Adenosyl-L-homocysteine homocysteinylribohydrolase | adenine + S-(5-deoxy-D-ribos-5-yl)-L-homocysteine zwitterion <-> S-adenosyl-L-homocysteine + H2O | intracellular | 3.2.2.9 | - | -
S-methyl-5-thio-D-ribulose-1-phosphate hydro-lyase | H2O + 5-(methylsulfanyl)-2,3-dioxopentyl phosphate(2-) <-> S-methyl-5-thio-D-ribulose 1-phosphate(2-) | intracellular | 4.2.1.109 | Avin_23780 or MetaCyc_GJ0M_2379_MONOMER | -
5-Methylthio-5-deoxy-D-ribose-1-phosphate ketol-isomerase | S-methyl-5-thio-alpha-D-ribose 1-phosphate(2-) <-> S-methyl-5-thio-D-ribulose 1-phosphate(2-) | intracellular | 5.3.1.23 | Avin_15800 or MetaCyc_GJ0M_1584_MONOMER | -
S-methyl-5'-thioadenosine:phosphate S-methyl-5-thio-alpha-D-ribosyl-transferase | adenine + S-methyl-5-thio-alpha-D-ribose 1-phosphate(2-) <-> 5'-S-methyl-5'-thioadenosine + phosphate | intracellular | 2.4.2.28 | Avin_14550 or MetaCyc_GJ0M_1456_MONOMER | -